One subsystem of Path2Models BMID000000142012, a genome-scale metabolic model of Paenibacillus sp. (strain JDR-2): 2 reactions and 1 gene.
The model assigns no subsystems; reactions are grouped by the KEGG pathway of their KEGG reaction, so a group may be only a fragment of its pathway. Arrows are two-way because the pipeline did not curate directions.

- CoA + 5-methyl-3-oxo-4-hexenoyl-CoA <-> acetyl-CoA(4-) + 3-methylbut-2-enoyl-CoA in the intracellular. 3-methylcrotonyl-CoA:acetyl-CoA C-acyltransferase (EC 2.3.1.16), encoded by Pjdr2_0490. KEGG R08095.
- CoA + 7-methyl-3-oxooct-6-enoyl-CoA OK <-> acetyl-CoA(4-) + 5-methylhex-4-enoyl-CoA in the intracellular. 7-methyl-3-oxo-6-octenoyl-CoA:acetyl-CoA C-acyltransferase (EC 2.3.1.-, 2.3.1.16), encoded by Pjdr2_0490. KEGG R08091.

Subsystem: Geraniol degradation